One subsystem of 28133.90 (emmamglass/PATHGENN), a genome-scale metabolic model of Prevotella nigrescens: 6 reactions and 2 genes.
The model file names no subsystems; reactions are grouped by the subsystem or pathway that their identifiers have in BiGG, VMH, KEGG or MetaCyc, so a group may be only a fragment of its pathway.
The model names genes by KEGG entries, such as thc:TCCBUS3UF1_17280. These are probably homologs, not this organism's own genes.

1. 4-carboxymethylenebut-2-en-4-olide lactonohydrolase, EC 3.1.1.45
   trans-4-Carboxymethylenebut-2-en-4-olide + H2O <-> Maleylacetate + H+  (cytosol)
   Genes: thc:TCCBUS3UF1_17280

2. 4-Carboxymethylenebut-2-en-4-olide lactonohydrolase, EC 3.1.1.45
   4-Carboxymethylenebut-2-en-4-olide + H2O <-> H+ + Maleylacetate  (cytosol)
   Genes: thc:TCCBUS3UF1_17280

3. 4-carboxymethylenebut-2-en-4-olide lactonohydrolase, EC 3.1.1.45
   2,5-Dichloro-carboxymethylenebut-2-en-4-olide + H2O -> 2,5-Dichloro-4-oxohex-2-enedioate + H+  (cytosol)
   Genes: thc:TCCBUS3UF1_17280

4. 2,3,5-trichlorodienelactone lactonohydrolase, EC 3.1.1.45
   2,3,5-Trichlorodienelactone + H2O -> 2,3,5-Trichloromaleylacetate + H+  (cytosol)
   Genes: thc:TCCBUS3UF1_17280

5. Protoanemonin lactonohydrolase, EC 3.1.1.45
   Protoanemonin + H2O <-> cis-Acetylacrylate + H+  (cytosol)
   Genes: thc:TCCBUS3UF1_17280

6. Chloroacetic acid halidohydrolase, EC 3.8.1.2, 3.8.1.3
   Chloroacetic acid + H2O <-> Cl- + H+ + Glycolate  (cytosol)
   Genes: cby:CLM_1123

Subsystem: Chlorocyclohexane and chlorobenzene degradation